Cardiolipin Biosynthesis CL(i-13:0/a-13:0/i-15:0/i-22:0)[rac] (SMP0542542)

Organism: Bos taurus
Category: Metabolite Pathway / Metabolic
Propagated by homology from SMP0357660

Description:
Cardiolipin (CL) is an important component of the inner mitochondrial membrane where it constitutes about 20% of the total lipid composition. It is essential for the optimal function of numerous enzymes that are involved in mitochondrial energy metabolism (Wikipedia). Cardiolipin biosynthesis occurs mainly in the mitochondria, but there also exists an alternative synthesis route for CDP-diacylglycerol that takes place in the endoplasmic reticulum. This second route may supplement this pathway. All membrane-localized enzymes are coloured dark green in the image. First, dihydroxyacetone phosphate (or glycerone phosphate) from glycolysis is used by the cytosolic enzyme glycerol-3-phosphate dehydrogenase [NAD(+)] to synthesize sn-glycerol 3-phosphate. Second, the mitochondrial outer membrane enzyme glycerol-3-phosphate acyltransferase esterifies an acyl-group to the sn-1 position of sn-glycerol 3-phosphate to form 1-acyl-sn-glycerol 3-phosphate (lysophosphatidic acid or LPA). Third, the enzyme 1-acyl-sn-glycerol-3-phosphate acyltransferase converts LPA into phosphatidic acid (PA or 1,2-diacyl-sn-glycerol 3-phosphate) by esterifying an acyl-group to the sn-2 position of the glycerol backbone. PA is then transferred to the inner mitochondrial membrane to continue cardiolipin synthesis. Fourth, magnesium-dependent phosphatidate cytidylyltransferase catalyzes the conversion of PA into CDP-diacylglycerol. Fifth, CDP-diacylglycerol--glycerol-3-phosphate 3-phosphatidyltransferase synthesizes phosphatidylglycerophosphate (PGP). Sixth, phosphatidylglycerophosphatase and protein-tyrosine phosphatase dephosphorylates PGP to form phosphatidylglycerol (PG). Last, cardiolipin synthase catalyzes the synthesis of cardiolipin by transferring a phosphatidyl group from a second CDP-diacylglycerol to PG. It requires a divalent metal cation cofactor.

Proteins:
Glycerol-3-phosphate dehydrogenase [NAD(+)], cytoplasmic (GPD1, Q5EA88); Glycerol-3-phosphate dehydrogenase [NAD(+)], cytoplasmic (GPD1, Q2HJE6); Phosphatidate cytidylyltransferase 2 (CDS2, A0JNC1); CDP-diacylglycerol--glycerol-3-phosphate 3-phosphatidyltransferase, mitochondrial (PGS1, Q2KJ28); Glycerol-3-phosphate acyltransferase; 1-Acyl-sn-glycerol-3-phosphate acyltransferase epsilon; Phosphatidylglycerophosphatase and protein-tyrosine phosphatase 1; Cardiolipin synthase

Genes in the diagram:
GPAM, AGPAT4, PTPMT1, CRLS1

Metabolites:
Anteisotridecanoyl-CoA; CDP-DG(i-13:0/a-13:0); CDP-DG(i-15:0/i-22:0); Coenzyme A; Cytidine monophosphate; Cytidine triphosphate; Dihydroxyacetone phosphate; Glycerol 3-phosphate; Hydrogen Ion; Isotridecanoyl-CoA; LysoPA(i-13:0/0:0); NAD; NADH; PA(i-13:0/a-13:0); PG(16:0/16:0); PGP(i-13:0/a-13:0); Phosphate; Pyrophosphate; Water

Reactions among these elements:
1. Dihydroxyacetone phosphate + NADH => Glycerol 3-phosphate + NAD; catalyst: Glycerol-3-phosphate dehydrogenase [NAD(+)], cytoplasmic (GPD1)
2. Isotridecanoyl-CoA + Glycerol 3-phosphate => Coenzyme A + LysoPA(i-13:0/0:0); catalyst: Glycerol-3-phosphate acyltransferase
3. LysoPA(i-13:0/0:0) + Anteisotridecanoyl-CoA => PA(i-13:0/a-13:0) + Coenzyme A; catalyst: 1-Acyl-sn-glycerol-3-phosphate acyltransferase epsilon
4. Cytidine triphosphate + PA(i-13:0/a-13:0) => Pyrophosphate + CDP-DG(i-13:0/a-13:0); catalyst: Phosphatidate cytidylyltransferase 2
5. CDP-DG(i-13:0/a-13:0) + Glycerol 3-phosphate => PGP(i-13:0/a-13:0) + Cytidine monophosphate; catalyst: CDP-diacylglycerol--glycerol-3-phosphate 3-phosphatidyltransferase, mitochondrial

References:
PMID 16305752, PMID 16276094, PMID 19393038